MCF7_ecModel_deletions_AcCoA (SysBioChalmers/EnzymeConstrained_humanModels): Porphyrin metabolism
Organism: Homo sapiens
11 reactions and 13 genes.

- 4 Fe2+ + 4 H+ + O2 => pmet_HMR_3991 in the extracellular. (arm), encoded by HPS3 or FXN or FTH1 or ENSG00000230204.
- 2-amino-3-oxoadipate [mitochondria] + 0.000301932 prot_P13196 [extracellular] => 5-aminolevulinate [mitochondria] + CO2 [mitochondria]. (No1), encoded by ALAS1.
- 2 5-aminolevulinate [cytosol] + 7.83237e-05 prot_P13716 [extracellular] => 2 H2O [cytosol] + porphobilinogen [cytosol]. (No1), encoded by ALAD.
- H2O [cytosol] + 4 porphobilinogen [cytosol] + 0.00444444 prot_P08397 [extracellular] => hydroxymethylbilane [cytosol] + 4 NH3 [cytosol]. (No1), encoded by HMBS.
- hydroxymethylbilane [cytosol] + 3.1211e-07 prot_P10746 [extracellular] => H2O [cytosol] + uroporphyrinogen III [cytosol]. (No1), encoded by UROS.
- uroporphyrinogen III [cytosol] + 0.000876271 prot_P06132 [extracellular] => 4 CO2 [cytosol] + coproporphyrinogen III [cytosol]. (No1), encoded by UROD.
- coproporphyrinogen III [cytosol] + O2 [cytosol] + 0.0163399 prot_P36551 [extracellular] => 2 CO2 [cytosol] + 2 H2O [cytosol] + protoporphyrinogen IX [cytosol]. (No1), encoded by CPOX.
- 3 O2 [cytosol] + protoporphyrinogen IX [cytosol] + 0.00555556 prot_P50336 [extracellular] => 3 H2O2 [cytosol] + protoporphyrin [cytosol]. (No1), encoded by PPOX.
- 3 O2 [mitochondria] + protoporphyrinogen IX [mitochondria] + 0.00555556 prot_P50336 [extracellular] => 3 H2O2 [mitochondria] + protoporphyrin [mitochondria]. (No1), encoded by PPOX.
- Fe2+ [mitochondria] + protoporphyrin [mitochondria] + 0.00277778 prot_P22830 [extracellular] => 2 H+ [cytosol] + heme [mitochondria]. (No1), encoded by FECH.
- apocytochrome-C [mitochondria] + heme [mitochondria] + 1.52625e-07 prot_P53701 [extracellular] => cytochrome-C [mitochondria]. (No1), encoded by HCCS.